A KEGG organism pathway
Organism: Bacillus sp. HBCD-sjtu (Prokaryotes > Bacteria > Bacilli > Bacillus)
Derived from the reference map by orthology, which does not show that the pathway is active here.
Only part of this genome's gene assignments is listed here.

Reactions:
D-Ribose 5-phosphate + D-Glyceraldehyde 3-phosphate + L-Glutamine => Pyridoxal phosphate. D-Ribose 5-phosphate + D-Glyceraldehyde 3-phosphate + L-Glutamine <=> Pyridoxal phosphate + L-Glutamate + 3 H2O + Orthophosphate (R10089, EC 4.3.3.6). Catalysed by pyridoxal 5'-phosphate synthase pdxT subunit: pdxT (CU648_14425).
Pyridoxal => Pyridoxal phosphate. ATP + Pyridoxal <=> ADP + Pyridoxal phosphate (R00174, EC 2.7.1.35). Catalysed by pyridoxine kinase: thiD (CU648_13960).
Pyridoxine => Pyridoxine phosphate. ATP + Pyridoxine <=> ADP + Pyridoxine phosphate (R01909, EC 2.7.1.35). Catalysed by pyridoxine kinase: thiD.
Pyridoxamine => Pyridoxamine phosphate. ATP + Pyridoxamine <=> ADP + Pyridoxamine phosphate (R02493, EC 2.7.1.35). Catalysed by pyridoxine kinase: thiD.

This pathway is Vitamin B6 metabolism - Bacillus sp. HBCD-sjtu.
KEGG pathway bahb00750
Class: Metabolism > Metabolism of cofactors and vitamins
